One subsystem of C__beijerinckii__iCM926 (wbryant/incognito), a genome-scale metabolic model of an organism or community that the file does not name: 3 reactions and 4 genes.

1. UDP-N-acetylglucosamine 1-carboxyvinyltransferase, EC 2.5.1.7
   pep + uacgam => pi + uaccg  (cytoplasm)
   Genes: Cbei_0421 or Cbei_5062

2. UDP-N-acetylenolpyruvoylglucosamine reductase, EC 1.3.1.98
   h + nadph + uaccg => nadp + uamr  (cytoplasm)
   Genes: Cbei_1037 or Cbei_4858

3. UAPGRx
   h + nadh + uaccg => nad + uamr  (cytoplasm)
   Genes: Cbei_4858

Subsystem: Amino sugar and nucleotide sugar metabolism /// Peptidoglycan biosynthesis